Aminosugar metabolism in Paeniclostridium sordellii VPI 9048
Subsystem of AGORA2 Paeniclostridium sordellii VPI 9048, a genome-scale metabolic model of Paeniclostridium sordellii VPI 9048, version 2.01. It holds 15 reactions and 20 genes.
Reactions are grouped by the subsystem they have in other AGORA2 strains.

reaction | equation | compartment | EC | gene rule | PMID
ACNML: N-Acetylneuraminate lyase | N-acetylneuraminate => N-acetyl-D-mannosamine + Pyruvate | cytoplasm | 4.1.3.3 | Paeniclostridium_sordellii_VPI_9048__.RAST.CDS.3199 | -
AMANK: N-Acetyl-D-Mannosamine Kinase | N-acetyl-D-mannosamine + ATP => N-acetyl-D-mannosamine 6-phosphate(2-) + ADP + H+ | cytoplasm | 2.7.1.60 | Paeniclostridium_sordellii_VPI_9048__.RAST.CDS.396 or Paeniclostridium_sordellii_VPI_9048__.RAST.CDS.3196 or Paeniclostridium_sordellii_VPI_9048__.RAST.CDS.385 | -
AMANAPEr: N-acetylmannosamine 6-phosphate epimerase | N-acetyl-D-mannosamine 6-phosphate(2-) <=> N-acetyl-D-glucosamine 6-phosphate(2-) | cytoplasm | 5.1.3.9 | Paeniclostridium_sordellii_VPI_9048__.RAST.CDS.3200 | -
AGDC: N-Acetylglucosamine-6-Phosphate Deacetylase | N-acetyl-D-glucosamine 6-phosphate(2-) + H2O => Acetate + D-Glucosamine 6-phosphate | cytoplasm | 3.5.1.25 | Paeniclostridium_sordellii_VPI_9048__.RAST.CDS.755 | -
G6PDA: Glucosamine-6-Phosphate Deaminase | D-Glucosamine 6-phosphate + H2O => D-Fructose 6-phosphate + Ammonium | cytoplasm | 3.5.99.6 | Paeniclostridium_sordellii_VPI_9048__.RAST.CDS.756 | -
GF6PTA: Glutamine-Fructose-6-Phosphate Transaminase | D-Fructose 6-phosphate + L-glutamine => D-Glucosamine 6-phosphate + L-glutamate | cytoplasm | 2.6.1.16 | Paeniclostridium_sordellii_VPI_9048__.RAST.CDS.308 | -
UAG2EMA: UDP-N-acetyl-D-glucosamine 2-epimerase (Hydrolysis) | H2O + UDP-N-acetyl-alpha-D-glucosamine(2-) <=> N-acetyl-D-mannosamine + H+ + UDP | cytoplasm | 3.2.1.183, 5.1.3.14, 5.1.3.7 | Paeniclostridium_sordellii_VPI_9048__.RAST.CDS.2373 or Paeniclostridium_sordellii_VPI_9048__.RAST.CDS.850 | -
CDPGHL: CDPglucose 4,6-hydro-lyase | CDPglucose => CDP-4-dehydro-6-deoxy-D-glucose + H2O | cytoplasm | 4.2.1.45 | Paeniclostridium_sordellii_VPI_9048__.RAST.CDS.1213 | -
CMPSAS: CMP Sialic Acid Synthase | N-acetylneuraminate + CTP => CMP-N-acetyl-beta-neuraminate(2-) + Diphosphate | cytoplasm | 2.7.7.43 | Paeniclostridium_sordellii_VPI_9048__.RAST.CDS.18 | -
UAGDP: UDP-N-Acetylglucosamine Diphosphorylase | N-Acetyl-D-glucosamine 1-phosphate + H+ + UTP => Diphosphate + UDP-N-acetyl-alpha-D-glucosamine(2-) | cytoplasm | 2.7.7.23 | Paeniclostridium_sordellii_VPI_9048__.RAST.CDS.3447 and Paeniclostridium_sordellii_VPI_9048__.RAST.CDS.3447 | -
UAG2E: UDP-N-acetylglucosamine 2-epimerase | UDP-N-acetyl-alpha-D-glucosamine(2-) <=> UDP-N-acetyl-D-mannosamine | cytoplasm | 5.1.3.14 | Paeniclostridium_sordellii_VPI_9048__.RAST.CDS.2373 or Paeniclostridium_sordellii_VPI_9048__.RAST.CDS.850 | -
UACMAMAT: beta-1,4-N-acetylmannosaminyltransferase | UDP-N-acetyl-D-mannosamine + Undecaprenyl diphospho N-acetyl-glucosamine <=> N-Acetyl-beta-D-mannosaminyl-1,4-N-acetyl-D- glucosaminyldiphosphoundecaprenol + H+ + UDP | cytoplasm | 2.4.1.187 | Paeniclostridium_sordellii_VPI_9048__.RAST.CDS.2377 | -
UACMAMO: UDP-N-acetyl-D-mannosamine oxidoreductase | H2O + 2 NAD+ + UDP-N-acetyl-D-mannosamine => 3 H+ + 2 NADH + UDP-N-acetyl-D-mannosaminouronate | cytoplasm | 1.1.1.336 | Paeniclostridium_sordellii_VPI_9048__.RAST.CDS.2496 | -
UAG4E: UDP-N-Acetylglucosamine 4-Epimerase | UDP-N-acetyl-alpha-D-glucosamine(2-) <=> UDP-N-acetyl-D-galactosamine(2-) | cytoplasm | 5.1.3.7 | Paeniclostridium_sordellii_VPI_9048__.RAST.CDS.1216 or Paeniclostridium_sordellii_VPI_9048__.RAST.CDS.2390 or Paeniclostridium_sordellii_VPI_9048__.RAST.CDS.830 | -
UAGCVT_r: UDP-N-acetylglucosamine 1-carboxyvinyltransferase (EC 2.5.1.7) | Phosphoenolpyruvate + UDP-N-acetyl-alpha-D-glucosamine(2-) <=> phosphate + UDP-N-acetyl-3-O-(1-carboxyvinyl)-D-glucosamine | cytoplasm | 2.5.1.7 | Paeniclostridium_sordellii_VPI_9048__.RAST.CDS.310 or Paeniclostridium_sordellii_VPI_9048__.RAST.CDS.2321 | -